One subsystem of AGORA2 Escherichia coli P0299438 8, a genome-scale metabolic model of Escherichia coli P0299438 8, version 2.01: 18 reactions and 16 genes.

1. D-Fructose 1-Phosphate D-Glyceraldehyde-3-Phosphate-Lyase, EC 4.1.2.13
   D-Fructose 1-phosphate ⇌ Dihydroxyacetone phosphate + D-Glyceraldehyde  (cytosol)
   Genes: ECP02994388_RS17290

2. L-fuculose 1-phosphate aldolase, EC 4.1.2.17
   L-Fuculose 1-phosphate ⇌ Dihydroxyacetone phosphate + (S)-lactaldehyde  (cytosol)
   Genes: ECP02994388_RS16610

3. Rhamnulose-1-phosphate aldolase, EC 4.1.2.19
   L-Rhamnulose 1-phosphate ⇌ Dihydroxyacetone phosphate + (S)-lactaldehyde  (cytosol)
   Genes: ECP02994388_RS23300

4. L-fucose isomerase, EC 5.3.1.25
   L-fucose ⇌ L-fuculose  (cytosol)
   Genes: ECP02994388_RS16620

5. L-fuculokinase, EC 2.7.1.51
   ATP + L-fuculose → ADP + L-Fuculose 1-phosphate + H+  (cytosol)
   Genes: ECP02994388_RS16625

6. Hexokinase (D-Mannose:ATP), EC 2.7.1.1, 2.7.1.7
   ATP + D-Mannose → ADP + H+ + D-Mannose 6-phosphate  (cytosol)

7. Mannose-6-Phosphate Isomerase, EC 5.3.1.8
   D-Mannose 6-phosphate ⇌ D-Fructose 6-phosphate  (cytosol)
   Genes: ECP02994388_RS12770 or ECP02994388_RS09800

8. mannitol-1-phosphate 5-dehydrogenase, EC 1.1.1.17
   D-Mannitol 1-phosphate + NAD+ ⇌ D-Fructose 6-phosphate + H+ + NADH  (cytosol)
   Genes: ECP02994388_RS21600

9. sorbitol-6-phosphate dehydrogenase, EC 1.1.1.140
   NAD+ + D-Sorbitol 6-phosphate ⇌ D-Fructose 6-phosphate + H+ + NADH  (cytosol)
   Genes: ECP02994388_RS16075

10. Phosphomannomutase, EC 5.4.2.8
   D-Mannose 1-phosphate ⇌ D-Mannose 6-phosphate  (cytosol)
   Genes: ECP02994388_RS12765

11. Mannose-1-Phosphate Guanylyltransferase (GDP), EC 2.7.7.22
   GDP + H+ + D-Mannose 1-phosphate → GDP-alpha-D-mannose(2-) + phosphate  (cytosol)
   Genes: ECP02994388_RS12770

12. GDP-D-Mannose Dehydratase, EC 4.2.1.47
   GDP-alpha-D-mannose(2-) → GDP-4-dehydro-6-deoxy-alpha-D-mannose(2-) + H2O  (cytosol)
   Genes: ECP02994388_RS12790

13. GDP-L-Fucose Synthase, EC 1.1.1.271
   GDP-4-dehydro-6-deoxy-alpha-D-mannose(2-) + H+ + NADPH → GDP-L-fucose(2-) + NADP+  (cytosol)
   Genes: ECP02994388_RS12785

14. Alpha-galactosidase (EC 3.2.1.22)
   H2O + mannotriose (beta-1,4) ⇌ D-Galactose + Melibiose  (cytosol)
   Genes: ECP02994388_RS24680

15. L-rhamnose isomerase, EC 5.3.1.14
   L-Rhamnose ⇌ L-Rhamnulose  (cytosol)
   Genes: ECP02994388_RS23305

16. rhamnulokinase, EC 2.7.1.5
   ATP + L-Rhamnulose → ADP + H+ + L-Rhamnulose 1-phosphate  (cytosol)
   Genes: ECP02994388_RS23310

17. xylose isomerase, EC 5.3.1.5
   D-glucose ⇌ D-Fructose  (cytosol)
   Genes: ECP02994388_RS21390

18. Hexokinase (D-Fructose:ATP), EC 2.7.1.1, 2.7.1.4
   ATP + D-Fructose → ADP + D-Fructose 6-phosphate + H+  (cytosol)

Subsystem: Fructose and mannose metabolism